# Cardiolipin Biosynthesis CL(18:1(9Z)/20:5(5Z,8Z,11Z,14Z,17Z)/18:1(9Z)/14:0) (SMP0654669)

Organism: Rattus norvegicus
Category: Metabolite Pathway / Metabolic
Propagated by homology from SMP0215771

## Description
Cardiolipin (CL) is an important component of the inner mitochondrial membrane where it constitutes about 20% of the total lipid composition. It is essential for the optimal function of numerous enzymes that are involved in mitochondrial energy metabolism (Wikipedia). Cardiolipin biosynthesis occurs mainly in the mitochondria, but there also exists an alternative synthesis route for CDP-diacylglycerol that takes place in the endoplasmic reticulum. This second route may supplement this pathway. All membrane-localized enzymes are coloured dark green in the image. First, dihydroxyacetone phosphate (or glycerone phosphate) from glycolysis is used by the cytosolic enzyme glycerol-3-phosphate dehydrogenase [NAD(+)] to synthesize sn-glycerol 3-phosphate. Second, the mitochondrial outer membrane enzyme glycerol-3-phosphate acyltransferase esterifies an acyl-group to the sn-1 position of sn-glycerol 3-phosphate to form 1-acyl-sn-glycerol 3-phosphate (lysophosphatidic acid or LPA). Third, the enzyme 1-acyl-sn-glycerol-3-phosphate acyltransferase converts LPA into phosphatidic acid (PA or 1,2-diacyl-sn-glycerol 3-phosphate) by esterifying an acyl-group to the sn-2 position of the glycerol backbone. PA is then transferred to the inner mitochondrial membrane to continue cardiolipin synthesis. Fourth, magnesium-dependent phosphatidate cytidylyltransferase catalyzes the conversion of PA into CDP-diacylglycerol. Fifth, CDP-diacylglycerol--glycerol-3-phosphate 3-phosphatidyltransferase synthesizes phosphatidylglycerophosphate (PGP). Sixth, phosphatidylglycerophosphatase and protein-tyrosine phosphatase dephosphorylates PGP to form phosphatidylglycerol (PG). Last, cardiolipin synthase catalyzes the synthesis of cardiolipin by transferring a phosphatidyl group from a second CDP-diacylglycerol to PG. It requires a divalent metal cation cofactor.

## References
PMID 15057822, PMID 22673903, PMID 15489334, PMID 15632090